AGORA2 Aeromonas hydrophila 187: Ascorbate and aldarate metabolism
Organism: Aeromonas hydrophila 187
3 reactions and 5 genes.

reaction | equation | compartment | EC | gene rule | PMID
2-Dehydro-3-deoxy-L-arabinonate hydro-lyase | 2-Dehydro-3-deoxy-L-pentonate => 2,5-Dioxopentanoate + H2O | cytosol | 4.2.1.43 | WP_017781250.1 or F880_RS22490 | -
galactarate dehydratase | D-Galactarate => 5-Dehydro-4-deoxy-D-glucarate + H2O | cytosol | 4.2.1.42 | F880_RS0109800 or WP_017782279.1 | -
L-Gulono-1,4-lactone lactonohydrolase | L-gulono-1,4-lactone + H2O <=> L-gulonate + H+ | cytosol | - | WP_005308653.1 | -